Biosynthesis of ansamycins in Aggregatibacter actinomycetemcomitans D7S-1
Subsystem of Path2Models BMID000000142110, a genome-scale metabolic model of Aggregatibacter actinomycetemcomitans D7S-1. It holds 1 reaction and 3 genes.
The model assigns no subsystems; reactions are grouped by the KEGG pathway of their KEGG reaction, so a group may be only a fragment of its pathway. Arrows are two-way because the pipeline did not curate directions.

reaction | equation | compartment | EC | gene rule | PMID
MNXR60191_i: sedoheptulose-7-phosphate:D-glyceraldehyde-3-phosphate glycolaldehydetransferase | sedoheptulose 7-phosphate(2-) + 1-deoxy-1-imino-D-erythrose 4-phosphate ⇌ 3-amino-3-deoxy-D-fructose 6-phosphate + D-ribose 5-phosphate | intracellular | 2.2.1.-, 2.2.1.1 | D7S_01430 or D7S_02101 or D7S_02102 | -

Genes: D7S_01430, D7S_02101, D7S_02102